KBase model GCF_001886815.1: genome-scale metabolic model of Caldithrix abyssi DSM 13497

The model has 1074 reactions, 1015 metabolites and 734 genes. Metabolites by compartment: cytosol 934, extracellular space 81.
The model file names no subsystems; reactions are grouped by the subsystem or pathway that their identifiers have in BiGG, VMH, KEGG or MetaCyc, so a group may be only a fragment of its pathway.

Subsystems (reactions, genes):
- Reactions with no subsystem: 217, 204
- Exchange and demand reactions: 83, 0
- Purine metabolism: 57, 47
- Glycerophospholipid metabolism: 55, 16
- Transport: 52, 36
- Pyrimidine metabolism: 41, 30
- Fatty acid biosynthesis: 30, 35
- Porphyrin and chlorophyll metabolism: 25, 15
- Transport, Inner Membrane: 24, 19
- Glycolysis / Gluconeogenesis: 21, 26
- Valine, leucine and isoleucine degradation: 19, 14
- Phenylalanine, tyrosine and tryptophan biosynthesis: 18, 17
- Lipopolysaccharide biosynthesis: 18, 12
- Glycine, serine and threonine metabolism: 18, 23
- Fatty acid elongation: 17, 7
- Alanine, aspartate and glutamate metabolism: 17, 28
- Arginine and proline metabolism: 16, 15
- Histidine metabolism: 15, 14
- Folate biosynthesis: 14, 14
- Nicotinate and nicotinamide metabolism: 14, 16
- Cysteine and methionine metabolism: 13, 17
- Oxidative Phosphorylation: 12, 19
- Citrate cycle (TCA cycle): 12, 12
- Pantothenate and CoA biosynthesis: 11, 8
- Amino sugar and nucleotide sugar metabolism: 11, 19
- Ubiquinone and other terpenoid-quinone biosynthesis: 11, 5
- Terpenoid backbone biosynthesis: 10, 7
- Pentose phosphate pathway: 10, 11
- Lipopolysaccharide Biosynthesis / Recycling: 10, 0
- Lysine biosynthesis: 9, 6
- Riboflavin metabolism: 9, 5
- Pyruvate metabolism: 9, 10
- Valine, leucine and isoleucine biosynthesis: 8, 9
- Peptidoglycan biosynthesis: 7, 4
- Inorganic Ion Transport and Metabolism: 7, 10
- Galactose metabolism: 7, 10
- Starch and sucrose metabolism: 6, 7
- Streptomycin biosynthesis: 6, 9
- Vitamin B6 metabolism: 6, 8
- One carbon pool by folate: 6, 3
- Glyoxylate and dicarboxylate metabolism: 6, 4
- Propanoate metabolism: 6, 5
- Thiamine metabolism: 5, 1
- Methane metabolism: 4, 9
- Fatty Acid Degradation: 4, 7
- Phenylalanine metabolism: 4, 5
- beta-Alanine metabolism: 4, 7
- Fructose and mannose metabolism: 4, 6
- Glycerolipid metabolism: 3, 4
- Inositol phosphate metabolism: 3, 3
- D-Alanine metabolism: 3, 2
- Lysine degradation: 3, 3
- D-Glutamine and D-glutamate metabolism: 3, 3
- Butanoate metabolism: 3, 17
- Cofactor and Prosthetic Group Biosynthesis: 3, 6
- Transport, extracellular: 2, 1
- Taurine and hypotaurine metabolism: 2, 3
- Transport, Vacuolar: 2, 1
- Carbon fixation in photosynthetic organisms: 2, 4
- Tryptophan metabolism: 2, 1
- superpathway of chorismate metabolism: 2, 1
- Citric Acid Cycle: 2, 2
- Lipid A-core biosynthesis (E. coli K-12): 2, 1
- Glutathione metabolism: 2, 4
- aerobic respiration I (cytochrome c): 2, 4
- long-chain fatty acid activation: 2, 15
- Valine, leucine, and isoleucine metabolism: 2, 2
- Benzoate degradation: 1, 2
- superpathway of (Kdo)2-lipid A biosynthesis: 1, 1
- (aminomethyl)phosphonate degradation: 1, 1
- Cysteine Metabolism: 1, 3
- Purine and Pyrimidine Biosynthesis: 1, 3
- Cyanoamino acid metabolism: 1, 1
- catechol degradation to beta-ketoadipate: 1, 1
- superpathway of phospholipid biosynthesis I (bacteria): 1, 4
- Peptidoglycan Metabolism: 1, 1
- Synthesis and degradation of ketone bodies: 1, 1
- Transport, periplasmatic: 1, 1
- Naphthalene degradation: 1, 1
- Lipoic acid metabolism: 1, 2
- superoxide radicals degradation: 1, 2
- Nitrogen metabolism: 1, 1
- Oxidoreduction of electron transfer metabolites: 1, 29
- rubber biosynthesis: 1, 2
- ATP biosynthesis: 1, 5
- Tyrosine metabolism: 1, 1
- superpathway of methylglyoxal degradation: 1, 1
- trehalose degradation III: 1, 1
- enterobacterial common antigen biosynthesis: 1, 1
- Central Metabolism: 1, 4
- Carbon fixation pathways in prokaryotes: 1, 2
- superpathway of cytosolic glycolysis (plants), pyruvate dehydrogenase and TCA cycle: 1, 2
- Channel-type facilitator: 1, 4
- Biosynthesis of siderophore group nonribosomal peptides: 1, 1
- Nucleotide Metabolism: 1, 1
- Aminobenzoate degradation: 1, 3
- superpathway of histidine, purine, and pyrimidine biosynthesis: 1, 3
- Biotin metabolism: 1, 1
- Transport, Outer Membrane Porin: 1, 2
- sedoheptulose bisphosphate bypass: 1, 2
- Fatty acid activation: 1, 15
- L-lysine biosynthesis I: 1, 0
- Lipids: 1, 0
- Threonine and Lysine Metabolism: 1, 0
- Toluene degradation: 1, 0
- Fatty acid synthesis: 1, 0
- Pentose and glucuronate interconversions: 1, 0
- Teichoic acid biosynthesis: 1, 0

Biomass reaction GramNegativeBiomass auto biomass: 35.5403 H2O + 40.1102 ATP + 0.00309647 NAD + 0.00309647 NADP + 0.00309647 CoA + 0.00309647 FAD + 0.00309647 Pyridoxal phosphate + 0.00309647 S-Adenosyl-L-methionine + 0.219088 L-Glutamate + 0.00309647 Heme + 0.00309647 Mn2+ + 0.50987 Glycine + 0.00309647 Zn2+ + 0.427934 L-Alanine + 0.135407 GTP + 0.285438 L-Lysine + 0.200831 L-Aspartate + 0.00309647 GSH + 0.00309647 Sulfate + 0.246697 L-Arginine + 0.0841036 CTP + 0.219088 L-Glutamine + 0.179456 L-Serine + 0.00309647 TPP + 0.00309647 Cu2+ + 0.127801 L-Methionine + 0.0908319 UTP + 0.00309647 Ca2+ + 0.0472019 L-Tryptophan + 0.154519 L-Phenylalanine + 0.120677 L-Tyrosine + 0.0761465 L-Cysteine + 0.00309647 Tetrahydrofolate + 0.00309647 Cl- + 0.375389 L-Leucine + 0.0175916 dATP + 0.00309647 Putrescine + 0.0792636 L-Histidine + 0.184355 L-Proline + 0.200831 L-Asparagine + 0.00309647 Co2+ + 0.352233 L-Valine + 0.211073 L-Threonine + 0.00309647 Calomide + 0.00309647 10-Formyltetrahydrofolate + 0.00309647 K+ + 0.00309647 Riboflavin + 0.0144514 dGTP + 0.00309647 Mg + 0.00309647 Spermidine + 0.241799 L-Isoleucine + 0.00309647 5-Methyltetrahydrofolate + 0.0144514 dCTP + 0.0175916 TTP + 0.00309647 Siroheme + 0.0250106 Bactoprenyl diphosphate + 0.00309647 Fe2+ + 0.00309647 fe3 + 0.00309647 ACP + 0.00309647 2-Demethylmenaquinone 8 + 0.0250106 core oligosaccharide lipid A + 0.00309647 Menaquinone 8 + 0.010648 phosphatidylethanolamine dioctadecanoyl + 0.010648 Phosphatidylglycerol dioctadecanoyl + 0.00309647 Ubiquinone-8 + 0.0250106 Peptidoglycan polymer (n subunits) + 0.010648 Diisoheptadecanoylphosphatidylethanolamine + 0.010648 Dianteisoheptadecanoylphosphatidylethanolamine + 0.010648 Diisoheptadecanoylphosphatidylglycerol + 0.010648 Dianteisoheptadecanoylphosphatidylglycerol + 0.010648 Stearoylcardiolipin (B. subtilis) + 0.010648 Isoheptadecanoylcardiolipin (B. subtilis) + 0.010648 Anteisoheptadecanoylcardiolipin (B. subtilis) + Protein biosynthesis + DNA replication + RNA transcription => 40 ADP + 39.9969 Phosphate + 0.484604 PPi + 40 H+ + 0.00309647 Dimethylbenzimidazole + 0.00309647 Cobinamide + Biomass + 0.00309647 apo-ACP + 0.0250106 Peptidoglycan polymer (n-1 subunits)